One subsystem of SRR9220787.asm1 (Gibbons-Lab/2021_microbiome_course_data), a genome-scale metabolic model of an organism or community that the file does not name: 60 reactions and 119 genes.
The model file names no subsystems; reactions are grouped by the subsystem or pathway that their identifiers have in BiGG, VMH, KEGG or MetaCyc, so a group may be only a fragment of its pathway.

- ADP [cytosol] + 4 H+ [periplasm] + Phosphate [cytosol] <=> ATP [cytosol] + H2O [cytosol] + 3 H+ [cytosol]. ATP synthase (four protons for one ATP) (periplasm) (EC 3.6.3.14), encoded by (k141_76_70 and k141_76_71 and k141_76_72 and k141_76_73 and k141_76_74 and k141_76_75 and k141_76_76 and k141_76_77) or (k141_76_70 and k141_76_71 and k141_76_72 and k141_76_73 and k141_76_74 and k141_76_75 and k141_76_76 and k141_76_77 and k141_76_78).
- ATP [cytosol] + Calcium [extracellular space] + H2O [cytosol] => ADP [cytosol] + Calcium [cytosol] + H+ [cytosol] + Phosphate [cytosol]. Calcium transport via ABC system (EC 3.6.3.8), encoded by k141_26_142.
- 2 Ferrocytochrome c C42H53FeN8O6S2 + 0.5 O2 => 2 Ferricytochrome c C42H52FeN8O6S2 + H2O in the cytosol. CYO1b, encoded by k141_170_68 and k141_170_69.
- 2 H+ [cytosol] + 0.5 O2 [cytosol] + Ubiquinol-8 [cytosol] => H2O [cytosol] + 2 H+ [extracellular space] + Ubiquinone-8 [cytosol]. Cytochrome oxidase bd (ubiquinol-8: 2 protons), encoded by k141_111_41 or (k141_111_41 and k141_70_45) or (k141_111_40 and k141_111_41 and k141_170_67 and k141_170_68 and k141_170_69 and k141_170_70 and k141_170_71) or (k141_111_41 and k141_170_67 and k141_170_68 and k141_170_69 and k141_170_70 and k141_170_71 and k141_41_58).
- 2 H+ [cytosol] + 0.5 O2 [cytosol] + Ubiquinol-8 [cytosol] => H2O [cytosol] + 2 H+ [periplasm] + Ubiquinone-8 [cytosol]. Cytochrome oxidase bd (ubiquinol-8: 2 protons) (periplasm), encoded by (k141_111_40 and k141_111_41) or (k141_41_57 and k141_41_58) or (k141_111_40 and k141_111_41 and k141_111_42).
- 4 H+ [cytosol] + 0.5 O2 [cytosol] + Ubiquinol-8 [cytosol] => H2O [cytosol] + 4 H+ [periplasm] + Ubiquinone-8 [cytosol]. Cytochrome oxidase bo3 (ubiquinol-8: 4 protons) (periplasm), encoded by k141_170_67 and k141_170_68 and k141_170_69 and k141_170_70.
- 2 Ferrocytochrome c C42H53FeN8O6S2 [cytosol] + 2 H+ [cytosol] + 0.5 O2 [cytosol] => 2 Ferricytochrome c C42H52FeN8O6S2 [cytosol] + H2O [cytosol] + 2 H+ [periplasm]. Cytochrome c oxidase aa3  2 protons1 electron    periplasm, encoded by k141_170_68 and k141_170_69.
- Formate [periplasm] + 2 H+ [cytosol] + Ubiquinone-8 [cytosol] => CO2 [periplasm] + H+ [periplasm] + Ubiquinol-8 [cytosol]. Formate dehydrogenase (quinone-8) (periplasm), encoded by (k141_17_46 and k141_17_47) or (k141_17_46 and k141_17_47 and k141_17_48) or (k141_17_46 and k141_17_47 and k141_20_20) or (k141_20_20 and k141_20_21 and k141_20_22).
- Formate [periplasm] + 2 H+ [cytosol] + Ubiquinone-8 [cytosol] => CO2 [cytosol] + H+ [periplasm] + Ubiquinol-8 [cytosol]. Formate dehydrogenase (quinone-8) (periplasm) (EC 1.2.2.1), encoded by (k141_17_46 and k141_17_47 and k141_17_48) or (k141_20_20 and k141_20_21 and k141_20_22).
- Glycerol 3-phosphate + Ubiquinone-8 => Dihydroxyacetone phosphate + Ubiquinol-8 in the cytosol. Glycerol-3-phosphate dehydrogenase (ubiquinone-8), encoded by k141_59_63 or (k141_28_10 and k141_28_9) or (k141_28_10 and k141_28_11 and k141_28_9).
- D-Glucose [periplasm] + H2O [periplasm] + Ubiquinone-8 [cytosol] => D-Gluconate [periplasm] + H+ [periplasm] + Ubiquinol-8 [cytosol]. Glucose dehydrogenase (ubiquinone-8 as acceptor) (periplasm), encoded by k141_46_17 or k141_70_138.
- Hydrogen [cytosol] + 2 H+ [cytosol] + Ubiquinone-8 [cytosol] => 2 H+ [periplasm] + Ubiquinol-8 [cytosol]. Hydrogenase (ubiquinone-8: 2 protons) (periplasm), encoded by (k141_41_63 and k141_41_64) or (k141_86_29 and k141_86_32) or (k141_41_62 and k141_41_63 and k141_41_64) or (k141_86_29 and k141_86_30 and k141_86_31 and k141_86_32) or (k141_142_206 and k141_43_62 and k141_43_63 and k141_43_65 and k141_43_66 and k141_43_67) or (k141_43_62 and k141_43_63 and k141_43_64 and k141_43_65 and k141_43_66 and k141_43_67).
- D-Lactate + Ubiquinone-8 => Pyruvate + Ubiquinol-8 in the cytosol. D-lactate dehydrogenase, encoded by k141_155_80 or (k141_86_5 and k141_86_6 and k141_86_7).
- H2O + Pyruvate + Ubiquinone-8 => Acetate + CO2 + Ubiquinol-8 in the cytosol. Pyruvate oxidase, encoded by k141_70_60.
- L-Lactate + Ubiquinone-8 => Pyruvate + Ubiquinol-8 in the cytosol. L-Lactate dehydrogenase (ubiquinone) (EC 1.1.2.3), encoded by k141_56_12 or (k141_77_54 and k141_77_55 and k141_77_56).
- 4 H+ [cytosol] + NADH [cytosol] + Ubiquinone-8 [cytosol] => 3 H+ [periplasm] + NAD+ [cytosol] + Ubiquinol-8 [cytosol]. NADH dehydrogenase (ubiquinone-8 & 3 protons) (periplasm) (EC 1.6.5.3), encoded by (k141_142_24 and k141_142_25 and k141_142_26 and k141_142_27 and k141_142_28 and k141_142_29 and k141_142_31 and k141_142_32 and k141_142_33 and k141_142_34 and k141_142_35) or (k141_142_23 and k141_142_24 and k141_142_25 and k141_142_26 and k141_142_27 and k141_142_28 and k141_142_29 and k141_142_30 and k141_142_31 and k141_142_32 and k141_142_33 and k141_142_34 and k141_142_35).
- H+ + NADH + Ubiquinone-8 => NAD+ + Ubiquinol-8 in the cytosol. NADH dehydrogenase (ubiquinone-8 ), encoded by k141_142_23 or k141_41_41 or k141_46_90 or k141_76_56 or k141_9_44 or (k141_142_23 and k141_142_24 and k141_142_25 and k141_142_26 and k141_142_27 and k141_142_28 and k141_142_29 and k141_142_30 and k141_142_31 and k141_142_32 and k141_142_33 and k141_142_34 and k141_142_35 and k141_43_52) or (k141_142_23 and k141_142_24 and k141_142_25 and k141_142_26 and k141_142_27 and k141_142_28 and k141_142_29 and k141_142_30 and k141_142_31 and k141_142_32 and k141_142_33 and k141_142_34 and k141_142_35 and k141_9_44).
- H+ + NADPH + Ubiquinone-8 => NADP+ + Ubiquinol-8 in the cytosol. NADPH Quinone Reductase (Ubiquinone-8), encoded by k141_121_88 or k141_86_57.
- NAD+ + NADPH => NADH + NADP+ in the cytosol. NAD transhydrogenase (EC 1.6.1.1, 1.6.1.2, 1.6.1.3), encoded by k141_72_34 or k141_75_113 or (k141_75_113 and k141_75_114).
- 2 H+ [cytosol] + Nitrate [cytosol] + Ubiquinol-8 [cytosol] => H2O [cytosol] + 2 H+ [extracellular space] + Nitrite [cytosol] + Ubiquinone-8 [cytosol]. Nitrate reductase (Ubiquinol-8), encoded by k141_162_47 or (k141_20_10 and k141_20_12 and k141_20_13).
- 5 H+ + 3 NADH + Nitrite => 2 H2O + 3 NAD+ + Ammonium in the cytosol. Nitrite Reductase (NADH) (EC 1.7.1.15, 1.7.1.4), encoded by k141_59_118 or (k141_59_117 and k141_59_118).
- 2 H+ [cytosol] + Nitrate [cytosol] + Ubiquinol-8 [cytosol] => H2O [cytosol] + 2 H+ [periplasm] + Nitrite [cytosol] + Ubiquinone-8 [cytosol]. Nitrate reductase (Ubiquinol-8) (periplasm), encoded by (k141_162_44 and k141_162_45 and k141_162_46 and k141_162_47) or (k141_20_10 and k141_20_11 and k141_20_12 and k141_20_13).
- ATP + Phosphate => ADP + Diphosphate in the cytosol. Polyphosphate kinase, encoded by k141_142_220.
- ATP + Diphosphate => ADP + Inorganic triphosphate in the cytosol. Polyphosphate kinase, encoded by k141_142_220.
- 2 O2 + Ubiquinol-8 => 2 H+ + 2 Superoxide anion + Ubiquinone-8 in the cytosol. Quinol monooxygenase (Ubiquinol-8), encoded by k141_86_58.
- FADH2 + Ubiquinone-8 => FAD + Ubiquinol-8 in the cytosol. Succinate dehyrdogenase, encoded by k141_46_94 or (k141_111_19 and k141_111_20 and k141_111_21 and k141_111_22).
- Ubiquinone-8 + Succinate => Fumarate + Ubiquinol-8 in the cytosol. Succinate dehydrogenase (irreversible), encoded by (k141_111_21 and k141_111_22) or (k141_111_19 and k141_111_21 and k141_111_22) or (k141_111_19 and k141_111_20 and k141_111_21 and k141_111_22).
- Ubiquinol-8 [cytosol] + Tetrathionate [periplasm] => 2 H+ [periplasm] + Ubiquinone-8 [cytosol] + 2 Thiosulfate [periplasm]. Tetrathionate Dehydrogenase ubiquinone 8  periplasm, encoded by k141_121_66.
- 2 H+ [periplasm] + Menaquinol 8 [cytosol] + Thiosulfate [periplasm] => Hydrogen sulfide [periplasm] + 2 H+ [cytosol] + Menaquinone 8 [cytosol] + Sulfite [periplasm]. Thiosulfate Dehydrogenase menaquinone 8  periplasm, encoded by k141_70_38 and k141_75_45 and k141_75_46.
- Formate [periplasm] + 2 H+ [cytosol] + Menaquinone 8 [cytosol] => CO2 [periplasm] + H+ [periplasm] + Menaquinol 8 [cytosol]. Formate Dehydrogenase (menaquinone-8) (periplasm), encoded by (k141_17_46 and k141_17_47) or (k141_17_46 and k141_17_47 and k141_17_48) or (k141_17_46 and k141_17_47 and k141_20_20) or (k141_20_20 and k141_20_21 and k141_20_22).
- 2 H+ [cytosol] + Menaquinol 8 [cytosol] + 0.5 O2 [cytosol] => H2O [cytosol] + 2 H+ [periplasm] + Menaquinone 8 [cytosol]. Cytochrome oxidase bd (menaquinol-8: 2 protons) (periplasm), encoded by (k141_111_40 and k141_111_41) or (k141_41_57 and k141_41_58) or (k141_111_40 and k141_111_41 and k141_70_45 and k141_70_46).
- Formate [periplasm] + 2 H+ [cytosol] + Menaquinone 8 [cytosol] => CO2 [cytosol] + H+ [periplasm] + Menaquinol 8 [cytosol]. Formate Dehydrogenase (menaquinone-8) (periplasm) (EC 1.2.2.1), encoded by (k141_17_46 and k141_17_47 and k141_17_48) or (k141_20_20 and k141_20_21 and k141_20_22).
- Dimethyl sulfoxide [periplasm] + Menaquinol 8 [cytosol] => Dimethyl sulfide [periplasm] + H2O [periplasm] + Menaquinone 8 [cytosol]. Dimethyl sulfoxide reductase (Menaquinol 8) (periplasm), encoded by k141_163_25 or k141_70_37 or (k141_163_24 and k141_163_25) or (k141_70_37 and k141_70_38) or (k141_70_36 and k141_70_37 and k141_70_38) or (k141_70_37 and k141_75_126 and k141_75_128 and k141_75_129).
- Glycerol 3-phosphate + Menaquinone 8 => Dihydroxyacetone phosphate + Menaquinol 8 in the cytosol. Glycerol-3-phosphate dehydrogenase (menaquinone-8), encoded by k141_59_63 or (k141_28_10 and k141_28_9) or (k141_28_10 and k141_28_11 and k141_28_9).
- 2 H+ [cytosol] + Menaquinol 8 [cytosol] + Nitrate [cytosol] => H2O [cytosol] + 2 H+ [extracellular space] + Menaquinone 8 [cytosol] + Nitrite [cytosol]. Nitrate reductase (Menaquinol-8), encoded by k141_162_47 and k141_20_10 and k141_20_12 and k141_20_13.
- Hydrogen [cytosol] + 2 H+ [cytosol] + Menaquinone 8 [cytosol] => 2 H+ [periplasm] + Menaquinol 8 [cytosol]. Hydrogenase (menaquinone8: 2 protons) (periplasm), encoded by (k141_41_63 and k141_41_64) or (k141_86_29 and k141_86_32) or (k141_41_62 and k141_41_63 and k141_41_64) or (k141_86_29 and k141_86_30 and k141_86_31 and k141_86_32).
- 2 H+ [cytosol] + Menaquinol 8 [cytosol] + Nitrate [cytosol] => H2O [cytosol] + 2 H+ [periplasm] + Menaquinone 8 [cytosol] + Nitrite [cytosol]. Nitrate reductase (Menaquinol-8) (periplasm), encoded by (k141_162_46 and k141_162_47) or (k141_162_44 and k141_162_46 and k141_162_47) or (k141_162_44 and k141_162_45 and k141_162_46 and k141_162_47) or (k141_20_10 and k141_20_11 and k141_20_12 and k141_20_13).
- L-Lactate + Menaquinone 8 => Menaquinol 8 + Pyruvate in the cytosol. L-Lactate dehydrogenase (menaquinone) (EC 1.1.2.3), encoded by k141_56_12 or (k141_77_54 and k141_77_55 and k141_77_56).
- Menaquinol 8 + 2 O2 => 2 H+ + Menaquinone 8 + 2 Superoxide anion in the cytosol. Quinol monooxygenase (menaquinol 8), encoded by k141_86_58.
- H+ + Menaquinone 8 + NADH => Menaquinol 8 + NAD+ in the cytosol. NADH dehydrogenase (menaquinone-8 & 0 protons), encoded by k141_41_41 or k141_46_90 or k141_76_56 or k141_9_44 or (k141_142_23 and k141_142_24 and k141_142_25 and k141_142_26 and k141_142_27 and k141_142_30 and k141_142_31 and k141_142_33 and k141_142_34 and k141_43_62) or (k141_142_23 and k141_142_24 and k141_142_25 and k141_142_26 and k141_142_27 and k141_142_28 and k141_142_29 and k141_142_30 and k141_142_31 and k141_142_32 and k141_142_33 and k141_142_34 and k141_142_35 and k141_43_52) or (k141_142_23 and k141_142_24 and k141_142_25 and k141_142_26 and k141_142_27 and k141_142_28 and k141_142_29 and k141_142_30 and k141_142_31 and k141_142_32 and k141_142_33 and k141_142_34 and k141_142_35 and k141_9_44).
- Menaquinol 8 [cytosol] + Tetrathionate [periplasm] => 2 H+ [periplasm] + Menaquinone 8 [cytosol] + 2 Thiosulfate [periplasm]. Tetrathionate Dehydrogenase menaquinone 8  periplasm, encoded by k141_121_66.
- 4 H+ [cytosol] + Menaquinone 8 [cytosol] + NADH [cytosol] => 3 H+ [periplasm] + Menaquinol 8 [cytosol] + NAD+ [cytosol]. NADH dehydrogenase (menaquinone-8 & 3 protons) (periplasm) (EC 1.6.5.3), encoded by (k141_142_24 and k141_142_25 and k141_142_26 and k141_142_27 and k141_142_28 and k141_142_29 and k141_142_31 and k141_142_32 and k141_142_33 and k141_142_34 and k141_142_35) or (k141_142_23 and k141_142_24 and k141_142_25 and k141_142_26 and k141_142_27 and k141_142_28 and k141_142_29 and k141_142_30 and k141_142_31 and k141_142_32 and k141_142_33 and k141_142_34 and k141_142_35).
- H+ [periplasm] + Menaquinol 8 [cytosol] + Trimethylamine N-oxide [periplasm] => H2O [periplasm] + Menaquinone 8 [cytosol] + Trimethylamine [periplasm]. Trimethylamine N-oxide reductase (menaquinol 8) (periplasm), encoded by k141_163_25 or (k141_163_24 and k141_163_25) or (k141_41_48 and k141_41_49).
- H+ + Menaquinone 8 + NADPH => Menaquinol 8 + NADP+ in the cytosol. NADPH Quinone Reductase (Menaquinone-8), encoded by k141_41_41 or k141_86_57 or (k141_142_30 and k141_86_240).
- 2-Demethylmenaquinol 8 [cytosol] + 2 H+ [periplasm] + Thiosulfate [periplasm] => 2-Demethylmenaquinone 8 [cytosol] + Hydrogen sulfide [periplasm] + 2 H+ [cytosol] + Sulfite [periplasm]. Thiosulfate Dehydrogenase Demethylmenaquinol 8  periplasm, encoded by k141_70_38 and k141_75_45 and k141_75_46.
- 2-Demethylmenaquinone 8 + Glycerol 3-phosphate => 2-Demethylmenaquinol 8 + Dihydroxyacetone phosphate in the cytosol. Glycerol-3-phosphate dehydrogenase (demethylmenaquinone-8) (EC 1.1.99.5), encoded by (k141_28_10 and k141_28_9) or (k141_28_10 and k141_28_11 and k141_28_9).
- 2-Demethylmenaquinol 8 [cytosol] + Dimethyl sulfoxide [periplasm] => 2-Demethylmenaquinone 8 [cytosol] + Dimethyl sulfide [periplasm] + H2O [periplasm]. Dimethyl sulfoxide reductase (Demethylmenaquinol 8) (periplasm), encoded by k141_163_25 or k141_70_37 or (k141_163_24 and k141_163_25) or (k141_70_37 and k141_70_38) or (k141_70_36 and k141_70_37 and k141_70_38).
- 2-Demethylmenaquinone 8 [cytosol] + Hydrogen [cytosol] + 2 H+ [cytosol] => 2-Demethylmenaquinol 8 [cytosol] + 2 H+ [periplasm]. Hydrogenase (Demethylmenaquinone-8: 2 protons) (periplasm) (EC 1.18.99.1), encoded by (k141_41_63 and k141_41_64) or (k141_86_29 and k141_86_32) or (k141_41_62 and k141_41_63 and k141_41_64) or (k141_86_29 and k141_86_30 and k141_86_31 and k141_86_32).
- 2-Demethylmenaquinol 8 [cytosol] + Tetrathionate [periplasm] => 2-Demethylmenaquinone 8 [cytosol] + 2 H+ [periplasm] + 2 Thiosulfate [periplasm]. Tetrathionate Dehydrogenase Demethylmenaquinol 8 periplasm, encoded by k141_121_66.
- 2-Demethylmenaquinone 8 [cytosol] + 4 H+ [cytosol] + NADH [cytosol] => 2-Demethylmenaquinol 8 [cytosol] + 3 H+ [periplasm] + NAD+ [cytosol]. NADH dehydrogenase (demethylmenaquinone-8 & 3 protons) (periplasm) (EC 1.6.5.3), encoded by (k141_142_24 and k141_142_25 and k141_142_26 and k141_142_27 and k141_142_28 and k141_142_29 and k141_142_31 and k141_142_32 and k141_142_33 and k141_142_34 and k141_142_35) or (k141_142_23 and k141_142_24 and k141_142_25 and k141_142_26 and k141_142_27 and k141_142_28 and k141_142_29 and k141_142_30 and k141_142_31 and k141_142_32 and k141_142_33 and k141_142_34 and k141_142_35).
- 2-Demethylmenaquinol 8 [cytosol] + H+ [periplasm] + Trimethylamine N-oxide [periplasm] => 2-Demethylmenaquinone 8 [cytosol] + H2O [periplasm] + Trimethylamine [periplasm]. Trimethylamine N-oxide reductase (demethylmenaquinol 8) (periplasm), encoded by k141_163_25 or (k141_163_24 and k141_163_25) or (k141_41_48 and k141_41_49).
- 2-Demethylmenaquinone 8 + H+ + NADH => 2-Demethylmenaquinol 8 + NAD+ in the cytosol. NADH dehydrogenase (demethylmenaquinone-8 & 0 protons), encoded by k141_41_41 or k141_46_90 or k141_76_56 or k141_9_44 or (k141_142_23 and k141_142_24 and k141_142_25 and k141_142_26 and k141_142_27 and k141_142_30 and k141_142_31 and k141_142_33 and k141_142_34 and k141_43_62) or (k141_142_23 and k141_142_24 and k141_142_25 and k141_142_26 and k141_142_27 and k141_142_28 and k141_142_29 and k141_142_30 and k141_142_31 and k141_142_32 and k141_142_33 and k141_142_34 and k141_142_35 and k141_43_52) or (k141_142_23 and k141_142_24 and k141_142_25 and k141_142_26 and k141_142_27 and k141_142_28 and k141_142_29 and k141_142_30 and k141_142_31 and k141_142_32 and k141_142_33 and k141_142_34 and k141_142_35 and k141_9_44).
- 2-Demethylmenaquinone 8 + H+ + NADPH => 2-Demethylmenaquinol 8 + NADP+ in the cytosol. NADPH Quinone Reductase (2-Demethylmenaquinone-8), encoded by k141_86_57.
- 2 H+ [periplasm] + Ubiquinol-8 [cytosol] + Thiosulfate [periplasm] => Hydrogen sulfide [periplasm] + 2 H+ [cytosol] + Ubiquinone-8 [cytosol] + Sulfite [periplasm]. Thiosulfate Dehydrogenase ubiquinone 8  periplasm, encoded by k141_70_38 and k141_75_45 and k141_75_46.
- 2 H+ [extracellular space] + NADH [cytosol] + NADP+ [cytosol] => 2 H+ [cytosol] + NAD+ [cytosol] + NADPH [cytosol]. NAD(P) transhydrogenase (EC 1.6.1.1), encoded by k141_72_34.
- 2 H+ [periplasm] + NADH [cytosol] + NADP+ [cytosol] => 2 H+ [cytosol] + NAD+ [cytosol] + NADPH [cytosol]. NAD(P) transhydrogenase (periplasm) (EC 1.6.1.1), encoded by k141_72_34 or (k141_75_113 and k141_75_114).
- H+ + NADPH + Oxidized thioredoxin => NADP+ + Reduced thioredoxin in the cytosol. Thioredoxin reductase (NADPH) (EC 1.6.4.5, 1.8.1.9), encoded by k141_11_30 or k141_154_41 or k141_184_2 or k141_185_70 or k141_70_44 or k141_85_16 or (k141_11_30 and k141_85_16) or (k141_154_41 and k141_70_44) or (k141_70_44 and k141_85_16).
- Ubiquinol-8 [cytosol] + Trithionate [extracellular space] => 4 H+ [cytosol] + Ubiquinone-8 [cytosol] + Sulfite [extracellular space] + Thiosulfate [extracellular space]. Trithionate Reductase, encoded by k141_121_66.
- L-Carnitine + Crotonobetainyl-CoA <=> L-Carnitinyl-CoA + Crotonobetaine in the cytosol. Crotonobetainyl-CoA: carnitine CoA transferase (EC 2.8.3.21), encoded by k141_46_98.
- L-Carnitinyl-CoA <=> Crotonobetainyl-CoA + H2O in the cytosol. Carnityl-CoA dehydratse (EC 4.2.1.149), encoded by k141_46_100.

Genes: k141_76_70, k141_76_71, k141_76_72, k141_76_73, k141_76_74, k141_76_75, k141_76_76, k141_76_77, k141_76_78, k141_26_142, k141_46_98, k141_46_100, k141_170_68, k141_170_69, k141_111_41, k141_70_45, k141_111_40, k141_170_67, k141_170_70, k141_170_71, k141_41_58, k141_41_57, k141_70_46, k141_111_42, k141_163_25, k141_70_37, k141_163_24, k141_70_38, k141_70_36, k141_75_126, k141_75_128, k141_75_129, k141_17_46, k141_17_47, k141_17_48, k141_20_20, k141_20_21, k141_20_22, k141_59_63, k141_28_10, k141_28_9, k141_28_11, k141_46_17, k141_70_138, k141_41_63, k141_41_64, k141_86_29, k141_86_32, k141_41_62, k141_86_30, k141_86_31, k141_142_206, k141_43_62, k141_43_63, k141_43_65, k141_43_66, k141_43_67, k141_43_64, k141_155_80, k141_86_5, k141_86_6, k141_86_7, k141_56_12, k141_77_54, k141_77_55, k141_77_56, k141_41_41, k141_46_90, k141_76_56, k141_9_44, k141_142_23, k141_142_24, k141_142_25, k141_142_26, k141_142_27, k141_142_30, k141_142_31, k141_142_33, k141_142_34, k141_142_28, k141_142_29, k141_142_32, k141_142_35, k141_43_52, k141_121_88, k141_86_57, k141_86_240, k141_72_34, k141_75_113, k141_75_114, k141_162_47, k141_20_10, k141_20_12, k141_20_13, k141_162_44, k141_162_45, k141_162_46, k141_20_11, k141_59_118, k141_59_117, k141_70_60, k141_142_220, k141_86_58, k141_46_94, k141_111_19, k141_111_20, k141_111_21, k141_111_22, k141_121_66, k141_41_48, k141_41_49, k141_11_30, k141_154_41, k141_184_2, k141_185_70, k141_70_44, k141_85_16, k141_75_45, k141_75_46

Subsystem: Oxidative Phosphorylation